filtered-Reactions.tbl (DriesClose/Validation-PaRMMoSaHN): tetrapyrrole biosynthesis II (from glycine)
Organism: an organism or community that the file does not name
3 reactions and 3 genes.

reaction | equation | compartment | EC | gene rule | PMID
rxn00029_c0: 5-aminolevulinate hydro-lyase (adding 5-aminolevulinate and cyclizing; porphobilinogen-forming) | 2 5-Aminolevulinate → H+ + 2 H2O + Porphobilinogen | cytosol | 4.2.1.24 | OCPOBL_05745 | -
rxn00060_c0: porphobilinogen:(4-[2-carboxyethyl]-3-[carboxymethyl]pyrrol-2-yl)methyltransferase (hydrolysing) | H2O + 4 Porphobilinogen → 4 NH3 + Hydroxymethylbilane | cytosol | 2.5.1.61, 4.3.1.8 | OCPOBL_05735 or OCPOBL_05740 | -
rxn02264_c0: Hydroxymethylbilane hydro-lyase(cyclizing) | Hydroxymethylbilane ⇌ H2O + UroporphyrinogenIII | cytosol | 4.2.1.75 | OCPOBL_05740 | -

Genes: OCPOBL_05745, OCPOBL_05735, OCPOBL_05740